Cardiolipin Biosynthesis CL(10:0/18:1(11Z)/18:1(11Z)/22:1(9Z)) (PW005697)

Organism: Saccharomyces cerevisiae S288C
Source: YMDB

Reactions of these enzymes among the pathway's metabolites:
1. PA(10:0/18:1(11Z)) + Hydrogen Ion + Cytidine triphosphate => Pyrophosphate + CDP-DG(10:0/18:1(11Z)); enzyme: Phosphatidate cytidylyltransferase (CDS1), Phosphatidate cytidylyltransferase, mitochondrial (TAM41)
2. CDP-DG(10:0/18:1(11Z)) + Glycerol 3-phosphate => PGP(16:0/16:0) + Hydrogen Ion + Cytidine monophosphate; enzyme: CDP-diacylglycerol--glycerol-3-phosphate 3-phosphatidyltransferase (PGS1)
3. PGP(16:0/16:0) + water => phosphate + PG(16:0/16:0); enzyme: Phosphatidylglycerophosphatase GEP4, mitochondrial (GEP4)
4. PG(16:0/16:0) + CDP-DG(18:1(11Z)/22:1(9Z)) => Cytidine monophosphate + Hydrogen Ion + CL(10:0/18:1(11Z)/18:1(11Z)/22:1(9Z)); enzyme: Cardiolipin synthase (CRD1)
5. CL(10:0/18:1(11Z)/18:1(11Z)/22:1(9Z)) => 1-MLCL(0:0/16:0/16:0/16:0); enzyme: Cld1p (N1P9W4)
6. 2-MLCL(16:0/16:0/16:0/0:0) => CL(10:0/18:1(11Z)/18:1(11Z)/22:1(9Z)); enzyme: Taz1p (N1NWI7)

Proteins:
Probable 1-acyl-sn-glycerol-3-phosphate acyltransferase (SLC1, YDL052C, P33333); Glycerol-3-phosphate O-acyltransferase 1 (GPT1, YBL011W, P32784); Glycerol-3-phosphate O-acyltransferase 2 (GPT2, YKR067W, P36148); Lysophospholipid acyltransferase (ALE1, YOR175C, Q08548); CDP-diacylglycerol--glycerol-3-phosphate 3-phosphatidyltransferase (PGS1, YCL004W, P25578); Phosphatidate cytidylyltransferase (CDS1, YBR029C, P38221); Cardiolipin synthase (CRD1, YDL142C, Q07560); Lipase 5 (TGL5, YOR081C, Q12043); Lipase 4 (TGL4, YKR089C, P36165); Phosphatidylglycerophosphatase GEP4, mitochondrial (GEP4, YHR100C, P38812); Taz1p (N1NWI7); Cld1p (N1P9W4); Mitochondrial distribution and morphology protein 35 (MDM35, YKL053C-A, O60200); Mitochondrial distribution and morphology protein 10 (MDM10, YAL010C, P18409); Maintenance of mitochondrial morphology protein 1 (MMM1, YLL006W, P41800); Mitochondrial distribution and morphology protein 34 (MDM34, YGL219C, P53083); Phosphatidate cytidylyltransferase, mitochondrial (TAM41, YGR046W, P53230); Protein UPS1, mitochondrial (UPS1, YLR193C, Q05776); Lysophosphatidic acid:oleoyl-CoA acyltransferase 1 (LOA1, YPR139C, Q06508); Mitochondrial distribution and morphology protein 12 (MDM12, YOL009C, Q92328)

Metabolites:
Coenzyme A; Glycerol 3-phosphate; Pyrophosphate; LPA(16:0/0:0); Cytidine triphosphate; Palmityl-CoA; Dihydroxyacetone phosphate; Cytidine monophosphate; NADPH; NADP; hexadec-2-enoyl-CoA; palmitoyl-CoA; hydron; water; phosphate; PA(16:0/16:1(9Z)); CL(10:0/18:1(11Z)/18:1(11Z)/22:1(9Z)); 1-MLCL(0:0/16:0/16:0/16:0); 2-MLCL(16:0/16:0/16:0/0:0); CDP-DG(10:0/18:1(11Z)); CDP-DG(18:1(11Z)/22:1(9Z)); PA(10:0/18:1(11Z)); PGP(16:0/16:0); PG(16:0/16:0); Glycerone phosphate